Arginine and proline metabolism in Clostridium merdae
Subsystem of 1958780.3 (emmamglass/ProbioticsAndWomensHealth), a genome-scale metabolic model of Clostridium merdae. It holds 26 reactions and 27 genes.
The model file names no subsystems; reactions are grouped by the subsystem or pathway that their identifiers have in BiGG, VMH, KEGG or MetaCyc, so a group may be only a fragment of its pathway.
The model names genes by KEGG entries, such as pft:JBW_03054. These are probably homologs, not this organism's own genes.

- L-Proline + NADP ⇌ 1-Pyrroline-5-carboxylate + NADPH + 2 H+ in the cytosol. 1-pyrroline-5-carboxylate reductase (EC 1.5.1.2), encoded by pft:JBW_03054 or capr:EQM14_07865.
- NAD + L-Proline ⇌ NADH + 2 H+ + 1-Pyrroline-5-carboxylate in the cytosol. 1-pyrroline-5-carboxylate reductase (EC 1.5.1.2), encoded by pft:JBW_03054 or capr:EQM14_07865.
- trans-4-Hydroxy-L-proline + NAD ⇌ 3-Hydroxy-L-1-pyrroline-5-carboxylate + NADH + 2 H+ in the cytosol. HPROa (EC 1.5.1.2), encoded by pft:JBW_03054 or capr:EQM14_07865.
- NADP + trans-4-Hydroxy-L-proline ⇌ NADPH + 2 H+ + 3-Hydroxy-L-1-pyrroline-5-carboxylate in the cytosol. L-hydroxyproline dehydrogenase (NADP) (EC 1.5.1.2), encoded by pft:JBW_03054 or capr:EQM14_07865.
- L-Arginine + H+ ⇌ Agmatine + CO2 in the cytosol. ARGDC (EC 4.1.1.19), encoded by capr:EQM14_15230 or awo:Awo_c05330.
- H2O + Agmatine → Putrescine + Urea in the cytosol. Agmatinase (EC 3.5.3.11), encoded by spsy:AZE41_10235 or abut:Ami103574_00475.
- Urea + ATP + H2CO3 ⇌ Allophanate + ADP + Phosphate + H+ in the cytosol. Urea:carbon-dioxide ligase (ADP-forming) (EC 6.3.4.6), encoded by htq:FRZ44_06530.
- Allophanate + H2O + 3 H+ → 2 CO2 + 2 NH3 in the cytosol. Urea-1-carboxylate amidohydrolase (EC 3.5.1.54), encoded by ndp:E2C04_14660 or rru:Rru_A1505.
- Creatinine + H2O + H+ ⇌ N-Methylhydantoin + NH3 in the cytosol. Creatinine iminohydrolase (EC 3.5.4.1, 3.5.4.21), encoded by loki:Lokiarch_40350.
- 4-Guanidinobutanamide + H2O → 4-Guanidinobutanoate + NH3 in the cytosol. 4-Guanidinobutanamide amidohydrolase (EC 3.5.1.4), encoded by vei:Veis_0353 or lagg:B0E33_10030 or fbt:D770_25305.
- gamma-L-Glutamylputrescine + H2O + O2 → gamma-glutamyl-gamma-butyraldehyde + NH3 + H2O2 in the cytosol. rxn05124 (EC 1.4.3.-, 1.4.3.M3), encoded by btt:HD73_0482.
- L-Proline → D-Proline in the cytosol. Proline Racemase (EC 5.1.1.4), encoded by apra:G3A50_21160.
- (2S)-2-amino-5-[(3-aminopropyl)amino]pentanoate + H+ → Spermidine + CO2 in the cytosol. carboxyspermidine carboxy-lyase (spermidine-forming) (EC 4.1.1.-, 4.1.1.96), encoded by awo:Awo_c05370.
- (2S)-2-amino-4-[(3-aminopropyl)amino]butanoate + H+ → Bis(3-aminopropyl)amine + CO2 in the cytosol. carboxynorspermidine carboxy-lyase (norspermidine-forming) (EC 4.1.1.-, 4.1.1.96), encoded by awo:Awo_c05370.
- ATP + L-Arginine ⇌ Phosphoarginine + ADP + H+ in the cytosol. Atp:L-Arginine Nomega-Phosphotransferase (EC 2.7.3.3), encoded by nsa:Nitsa_0767.
- N-Acetyl-L-citrulline + H2O ⇌ Acetate + Citrulline in the cytosol. N-acetyl-L-citrulline amidohydrolase (EC 3.5.1.16), encoded by oan:Oant_4508.
- H2O + N-Acetylornithine ⇌ Acetate + Ornithine in the cytosol. 2-N-acetyl-L-ornithine amidohydrolase (EC 3.5.1.14, 3.5.1.16), encoded by oan:Oant_4508.
- N-Acetylornithine + L-Glutamate ⇌ Ornithine + N-Acetyl-L-glutamate in the cytosol. 2-N-acetyl-L-ornithine:L-glutamate N-acetyltransferase (EC 2.3.1.35), encoded by cpro:CPRO_00330.
- Ornithine + Carbamoylphosphate → Phosphate + H+ + Citrulline in the cytosol. Carbamoyl-phosphate:L-ornithine carbamoyltransferase (EC 2.1.3.3), encoded by ccel:CCDG5_1709.
- Ornithine + H+ → CO2 + Putrescine in the cytosol. Ornithine Decarboxylase (EC 4.1.1.17), encoded by nsh:GXM_10276.
- ATP + N-Acetyl-L-glutamate ⇌ ADP + n-acetylglutamyl-phosphate in the cytosol. ACETYLGLUTKIN-RXN (EC 2.7.2.8), encoded by capr:EQM14_01350.
- n-acetylglutamyl-phosphate + NADPH + H+ ⇌ 2-Acetamido-5-oxopentanoate + NADP + Phosphate in the cytosol. N-Acetyl-G-Glutamyl-Phosphate Reductase, Irreversible, Mitochondrial (EC 1.2.1.38), encoded by ruk:A4V00_00550.
- 2-Oxoglutarate + N-Acetylornithine ⇌ L-Glutamate + 2-Acetamido-5-oxopentanoate in the cytosol. 2-N-acetyl-L-ornithine:2-oxoglutarate 5-aminotransferase (EC 2.6.1.11), encoded by rbp:B6259_00730.
- Acetyl-CoA + L-Glutamate → CoA + H+ + N-Acetyl-L-glutamate in the cytosol. Amino-Acid N-Acetyltransferase (EC 2.3.1.1), encoded by cpro:CPRO_00330 or dsy:DSY1415.
- ATP + L-Glutamate ⇌ L-Glutamyl 5-phosphate + ADP in the cytosol. ATP-L-glutamate 5-phosphotransferase (EC 2.7.2.11), encoded by capr:EQM14_15885.
- NADPH + H+ + L-Glutamyl 5-phosphate → L-Glutamate5-semialdehyde + NADP + Phosphate in the cytosol. Glutamate-5-Semialdehyde Dehydrogenase, Glyoxysome (EC 1.2.1.41), encoded by ruj:E5Z56_06680.